1946334.0 (lanl/friendlyNets): Carotenoid biosynthesis
Organism: Chthonomonas sp. UBA2387
3 reactions and 1 gene.
The model file names no subsystems; reactions are grouped by the subsystem or pathway that their identifiers have in BiGG, VMH, KEGG or MetaCyc, so a group may be only a fragment of its pathway.

1. Geranylgeranyl-diphosphate:geranylgeranyl-diphosphate geranylgeranyltransferase (rxn01489_c0), EC 2.5.1.32, 2.5.1.99
   2 Geranylgeranyl diphosphate => PPi + H+ + Prephytoene diphosphate  (cytosol)
   Genes: MBL8049337.1

2. prephytoene diphosphate:geranylgeranyl-diphosphate geranylgeranyltransferase (rxn02945_c0), EC 2.5.1.32
   Prephytoene diphosphate => 15-cis-Phytoene + PPi + H+  (cytosol)
   Genes: MBL8049337.1

3. prephytoene diphosphate:geranylgeranyl-diphosphate geranylgeranyltransferase (rxn05031_c0), EC 2.5.1.32
   Prephytoene diphosphate => Phytoene + PPi + H+  (cytosol)
   Genes: MBL8049337.1